KBase model GCF_000021745.1: Synthesis and degradation of ketone bodies
Organism: Methylocella silvestris BL2
3 reactions and 5 genes.
The model file names no subsystems; reactions are grouped by the subsystem or pathway that their identifiers have in BiGG, VMH, KEGG or MetaCyc, so a group may be only a fragment of its pathway.

1. (R)-3-Hydroxybutanoate:NAD+ oxidoreductase (rxn00992_c0), EC 1.1.1.30
   NAD + (R)-3-Hydroxybutanoate <=> NADH + H+ + Acetoacetate  (cytosol)
   Genes: MSIL_RS04185
   KEGG R01361

2. succinyl-CoA:acetoacetate CoA-transferase (rxn00290_c0), EC 2.8.3.5
   Succinyl-CoA + Acetoacetate <=> Succinate + Acetoacetyl-CoA  (cytosol)
   Genes: MSIL_RS15125 or MSIL_RS09460 or MSIL_RS15120
   KEGG R00410

3. (S)-3-hydroxy-3-methylglutaryl-CoA acetoacetate-lyase (acetyl-CoA-forming) (rxn00991_c0), EC 4.1.3.4
   HMG-CoA <=> Acetyl-CoA + Acetoacetate  (cytosol)
   Genes: MSIL_RS17465
   KEGG R01360